# Cardiolipin Biosynthesis CL(16:1(9Z)/16:0/18:1(9Z)/22:5(4Z,7Z,10Z,13Z,16Z)) (SMP0640439)

Organism: Rattus norvegicus
Category: Metabolite Pathway / Metabolic
Propagated by homology from SMP0209592

## Summary
Cardiolipin (CL) is an important component of the inner mitochondrial membrane where it constitutes about 20% of the total lipid composition. It is essential for the optimal function of numerous enzymes that are involved in mitochondrial energy metabolism (Wikipedia). Cardiolipin biosynthesis occurs mainly in the mitochondria, but there also exists an alternative synthesis route for CDP-diacylglycerol that takes place in the endoplasmic reticulum. This second route may supplement this pathway. All membrane-localized enzymes are coloured dark green in the image. First, dihydroxyacetone phosphate (or glycerone phosphate) from glycolysis is used by the cytosolic enzyme glycerol-3-phosphate dehydrogenase [NAD(+)] to synthesize sn-glycerol 3-phosphate. Second, the mitochondrial outer membrane enzyme glycerol-3-phosphate acyltransferase esterifies an acyl-group to the sn-1 position of sn-glycerol 3-phosphate to form 1-acyl-sn-glycerol 3-phosphate (lysophosphatidic acid or LPA). Third, the enzyme 1-acyl-sn-glycerol-3-phosphate acyltransferase converts LPA into phosphatidic acid (PA or 1,2-diacyl-sn-glycerol 3-phosphate) by esterifying an acyl-group to the sn-2 position of the glycerol backbone. PA is then transferred to the inner mitochondrial membrane to continue cardiolipin synthesis. Fourth, magnesium-dependent phosphatidate cytidylyltransferase catalyzes the conversion of PA into CDP-diacylglycerol. Fifth, CDP-diacylglycerol--glycerol-3-phosphate 3-phosphatidyltransferase synthesizes phosphatidylglycerophosphate (PGP). Sixth, phosphatidylglycerophosphatase and protein-tyrosine phosphatase dephosphorylates PGP to form phosphatidylglycerol (PG). Last, cardiolipin synthase catalyzes the synthesis of cardiolipin by transferring a phosphatidyl group from a second CDP-diacylglycerol to PG. It requires a divalent metal cation cofactor.

## References
PMID 15057822, PMID 22673903, PMID 15489334, PMID 15632090